One subsystem of SRR9205920.asm1 (Gibbons-Lab/2021_microbiome_course_data), a genome-scale metabolic model of an organism or community that the file does not name: 23 reactions and 10 genes.
The model file names no subsystems; reactions are grouped by the subsystem or pathway that their identifiers have in BiGG, VMH, KEGG or MetaCyc, so a group may be only a fragment of its pathway.

1. Linoleoyl-CoA hydrolase (18:2(9Z,12Z)), EC 3.1.2.2
   H2O + Linoleic coenzyme A -> CoA + H+ + Linoleic acid (all cis C18:2) n-6  (cytosol)
   Rhea 40143, 40144; KEGG R08177; MetaNetX MNXR99136

2. Fatty acid  CoA ligase  tetradecenoate, EC 6.2.1.3
   ATP + CoA + Tetradecenoate (n-C14:1) -> AMP + Diphosphate + Tetradecenoyl-CoA (n-C14:1CoA)  (cytosol)
   Genes: k141_227_84 or k141_251_94 or k141_262_52 or k141_33_10 or k141_71_62
   MetaNetX MNXR99148

3. Fatty acid  CoA ligase  hexanoate
   ATP + CoA + Hexanoate (n-C6:0) -> AMP + Hexanoyl-CoA (n-C6:0CoA) + Diphosphate  (cytosol)
   Genes: k141_251_94

4. Palmitoyl Coenzyme A Hydrolase
   H2O + Vaccenyl coenzyme A -> CoA + H+ + Vaccenic acid  (cytosol)

5. Malonyl-CoA Decarboxylase cytoplasmic, EC 4.1.1.9
   H+ + Malonyl CoA -> Acetyl-CoA + CO2  (cytosol)
   Genes: k141_136_13 and k141_136_14 and k141_169_23
   Rhea 18781, 18782; KEGG R00233; MetaNetX MNXR101412

6. Fatty acid synthase  n C80   lumped reaction, EC 2.3.1.85
   Acetyl-CoA + 8 H+ + 3 Malonyl CoA + 6 NADPH -> 3 CO2 + 4 CoA + 2 H2O + 6 NADP+ + Octanoate (n-C8:0)  (cytosol)
   Genes: k141_142_14
   MetaNetX MNXR99416

7. Fatty acid synthase  n C100, EC 2.3.1.85
   3 H+ + Malonyl CoA + 2 NADPH + Octanoate (n-C8:0) -> CO2 + CoA + Decanoate (n-C10:0) + H2O + 2 NADP+  (cytosol)
   Genes: k141_142_14
   MetaNetX MNXR99382

8. Fatty acid synthase  n C120, EC 2.3.1.85
   Decanoate (n-C10:0) + 3 H+ + Malonyl CoA + 2 NADPH -> CO2 + CoA + Dodecanoate (n-C12:0) + H2O + 2 NADP+  (cytosol)
   Genes: k141_142_14
   MetaNetX MNXR99386

9. Fatty acid synthase  n C140, EC 2.3.1.85
   Dodecanoate (n-C12:0) + 3 H+ + Malonyl CoA + 2 NADPH -> CO2 + CoA + H2O + 2 NADP+ + Tetradecanoate (n-C14:0)  (cytosol)
   Genes: k141_142_14 or k141_49_18
   MetaNetX MNXR99390

10. Fatty acid oxidation (tetradecanoate)
   ATP + 7 CoA + 6 FAD + 6 H2O + 6 NAD+ + Tetradecanoate (n-C14:0) -> 7 Acetyl-CoA + AMP + 6 FADH2 + 6 H+ + 6 NADH + Diphosphate  (cytosol)
   MetaNetX MNXR99245

11. Fatty acid synthase  n C160, EC 2.3.1.85
   3 H+ + Malonyl CoA + 2 NADPH + Tetradecanoate (n-C14:0) -> CO2 + CoA + H2O + Hexadecanoate (n-C16:0) + 2 NADP+  (cytosol)
   Genes: k141_142_14
   MetaNetX MNXR99396

12. Fatty acid synthase  n C180, EC 2.3.1.85
   3 H+ + Hexadecanoate (n-C16:0) + Malonyl CoA + 2 NADPH -> CO2 + CoA + H2O + 2 NADP+ + Octadecanoate (n-C18:0)  (cytosol)
   Genes: k141_142_14
   MetaNetX MNXR99402

13. Fatty acid oxidation (octadecanoate)
   ATP + 9 CoA + 8 FAD + 8 H2O + 8 NAD+ + Octadecanoate (n-C18:0) -> 9 Acetyl-CoA + AMP + 8 FADH2 + 8 H+ + 8 NADH + Diphosphate  (cytosol)
   MetaNetX MNXR99259

14. Fatty acid synthase  n C181
   4 H+ + Hexadecanoate (n-C16:0) + Malonyl CoA + 3 NADPH + O2 -> CO2 + CoA + 3 H2O + 3 NADP+ + Octadecenoate (n-C18:1)  (cytosol)
   Genes: k141_142_14
   MetaNetX MNXR99406

15. Fatty acid synthase  n C161
   4 H+ + Malonyl CoA + 3 NADPH + O2 + Tetradecanoate (n-C14:0) -> CO2 + CoA + 3 H2O + Hexadecenoate (n-C16:1) + 3 NADP+  (cytosol)
   Genes: k141_142_14
   MetaNetX MNXR99400

16. FAO11
   ATP + 8 CoA + 6 FAD + 7 H2O + Hexadecenoate (n-C16:1) + 7 NAD+ -> 8 Acetyl-CoA + AMP + 6 FADH2 + 7 H+ + 7 NADH + Diphosphate  (cytosol)
   MetaNetX MNXR99247

17. Long-Chain-Fatty-Acid Coenzyme A Ligase
   ATP + CoA + Dodecanoate (n-C12:0) -> AMP + Dodecanoyl-CoA (n-C12:0CoA) + Diphosphate  (cytosol)
   Genes: k141_227_84 or k141_251_94 or k141_262_52 or k141_71_62

18. Fatty acid CoA thioesterase  pentanoate
   H2O + Pentanoyl-CoA -> CoA + H+ + Pentanoate  (cytosol)

19. Fatty acid  CoA ligase  pentanoate
   ATP + CoA + Pentanoate -> AMP + Diphosphate + Pentanoyl-CoA  (cytosol)
   Genes: k141_251_94

20. Fatty acid CoA thioesterase  heptanoate
   H2O + Heptanoyl-COA -> CoA + H+ + Heptanoate  (cytosol)

21. Acyl-CoA synthetase (7:0)
   ATP + CoA + Heptanoate -> AMP + Heptanoyl-COA + Diphosphate  (cytosol)
   Genes: k141_227_84 or k141_251_94

22. Fatty acid CoA thioesterase  nonanoate
   H2O + Nonanoyl CoA -> CoA + H+ + Nonanoate  (cytosol)

23. Fatty acid  CoA ligase  nonanoic acid
   ATP + CoA + Nonanoate -> AMP + Nonanoyl CoA + Diphosphate  (cytosol)
   Genes: k141_251_94

Subsystem: Fatty Acid Metabolism